One subsystem of Path2Models BMID000000142518, a genome-scale metabolic model of Gordonibacter pamelaeae 7-10-1-b: 3 reactions and 1 gene.
The model assigns no subsystems; reactions are grouped by the KEGG pathway of their KEGG reaction, so a group may be only a fragment of its pathway. Arrows are two-way because the pipeline did not curate directions.

reaction | equation | compartment | EC | gene rule | PMID
4-Methylbenzyl alcohol:NAD+ oxidoreductase | H(+) + NADH(2-) + p-tolualdehyde ⇌ 4-methylbenzyl alcohol + NAD(+) | intracellular | 1.1.1.90 | GPA_04320 | -
R05347 | H(+) + NADH(2-) + m-tolualdehyde ⇌ 3-methylbenzyl alcohol + NAD(+) | intracellular | 1.1.1.90 | GPA_04320 | -
R05348 | H(+) + NADH(2-) + o-tolualdehyde ⇌ 2-Methylbenzyl alcohol + NAD(+) | intracellular | 1.1.1.90 | GPA_04320 | -

Subsystem: Xylene degradation